C5-Branched dibasic acid metabolism in Prevotella pallens
Subsystem of 60133.73 (emmamglass/ProbioticsAndWomensHealth), a genome-scale metabolic model of Prevotella pallens. It holds 3 reactions and 5 genes.
The model file names no subsystems; reactions are grouped by the subsystem or pathway that their identifiers have in BiGG, VMH, KEGG or MetaCyc, so a group may be only a fragment of its pathway.
Identifiers like pit:PIN17_0467 are KEGG genes, often of other species, which seem to stand in for this genome's matching genes.

- L-threo-3-Methylaspartate → Mesaconate + NH3 in the cytosol. L-threo-3-Methylaspartate ammonia-lyase (EC 4.3.1.2), encoded by pit:PIN17_0467.
- L-threo-3-Methylaspartate ⇌ L-Glutamate in the cytosol. L-threo-3-Methylaspartate carboxy-aminomethylmutase (EC 5.4.99.1), encoded by pit:PIN17_0464 or pit:PIN17_0466.
- Itaconate + ATP + CoA ⇌ Itaconyl-CoA + ADP + Phosphate in the cytosol. Itaconate--CoA ligase (ADP-forming) (EC 6.2.1.5), encoded by pit:PIN17_A0725 or pit:PIN17_A0726.